29348.0 (lanl/friendlyNets): Glycine, serine and threonine metabolism
Organism: Thomasclavelia spiroformis
19 reactions and 18 genes.
The model file names no subsystems; reactions are grouped by the subsystem or pathway that their identifiers have in BiGG, VMH, KEGG or MetaCyc, so a group may be only a fragment of its pathway.

1. ATP:L-aspartate 4-phosphotransferase, EC 2.7.2.4
   ATP + L-Aspartate ⇌ 4-Phospho-L-aspartate + ADP  (cytosol)
   Genes: WP_004609401.1 or WP_117604404.1

2. L-Aspartate-4-semialdehyde:NADP+ oxidoreductase (phosphorylating), EC 1.2.1.11
   NADPH + H+ + 4-Phospho-L-aspartate → NADP + Phosphate + L-Aspartate4-semialdehyde  (cytosol)
   Genes: WP_004609400.1

3. L-Homoserine:NAD+ oxidoreductase, EC 1.1.1.3
   L-Homoserine + NAD ⇌ NADH + H+ + L-Aspartate4-semialdehyde  (cytosol)
   Genes: WP_117604727.1

4. L-Homoserine:NADP+ oxidoreductase, EC 1.1.1.3
   NADP + L-Homoserine ⇌ NADPH + H+ + L-Aspartate4-semialdehyde  (cytosol)
   Genes: WP_117604727.1

5. ATP:(R)-glycerate 3-phosphotransferase, EC 2.7.1.31
   Glycerate + ATP → 3-Phosphoglycerate + ADP + H+  (cytosol)
   Genes: WP_117605412.1

6. 3-Phospho-D-glycerate:NAD+ 2-oxidoreductase, EC 1.1.1.95
   NAD + 3-Phosphoglycerate ⇌ 3-Phosphonooxypyruvate + NADH + H+  (cytosol)
   Genes: WP_117605055.1 or WP_117604923.1

7. 3-Phosphoserine:2-oxoglutarate aminotransferase, EC 2.6.1.52
   2-Oxoglutarate + phosphoserine ⇌ L-Glutamate + 3-Phosphonooxypyruvate  (cytosol)
   Genes: WP_117604922.1

8. ATP:L-homoserine O-phosphotransferase, EC 2.7.1.39
   ATP + L-Homoserine → O-Phospho-L-homoserine + ADP + H+  (cytosol)
   Genes: WP_117604729.1

9. O-phospho-L-homoserine phosphate-lyase (adding water;L-threonine-forming), EC 4.2.3.1, 4.2.99.2
   H2O + O-Phospho-L-homoserine → Phosphate + L-Threonine  (cytosol)
   Genes: WP_117604728.1

10. L-threonine ammonia-lyase (2-oxobutanoate-forming), EC 4.3.1.19
   L-Threonine → 2-Oxobutyrate + NH3  (cytosol)
   Genes: WP_004609357.1

11. L-threonine acetaldehyde-lyase (glycine-forming), EC 4.1.2.5
   L-Threonine ⇌ Glycine + Acetaldehyde  (cytosol)
   Genes: WP_039904394.1

12. 5,10-Methylenetetrahydrofolate:glycine hydroxymethyltransferase, EC 2.1.2.1
   H2O + Glycine + 5-10-Methylenetetrahydrofolate ⇌ Tetrahydrofolate + L-Serine  (cytosol)
   Genes: WP_004610797.1

13. L-serine ammonia-lyase, EC 4.2.1.13, 4.3.1.17, 4.3.1.19
   L-Serine → Pyruvate + NH3  (cytosol)
   Genes: WP_004609357.1 or (WP_004609342.1 and WP_004609342.1)

14. L-serine hydro-lyase [adding 1-C-(indol-3-yl)glycerol 3-phosphate; L-tryptophan and glyceraldehyde-3-phosphate-forming], EC 4.2.1.20
   L-Serine + Indoleglycerol phosphate → H2O + L-Tryptophan + Glyceraldehyde3-phosphate  (cytosol)
   Genes: WP_117604368.1 and WP_004608903.1

15. L-serine hydro-lyase (adding homocysteine; L-cystathionine-forming), EC 4.2.1.22
   L-Serine + Homocysteine → H2O + (2R)-2-azaniumyl-4-{[(2R)-2-azaniumyl-2-carboxylatoethyl]sulfanyl}butanoate  (cytosol)

16. L-Allothreonine acetaldehyde-lyase, EC 4.1.2.48, 4.1.2.49, 4.1.2.5
   L-Allothreonine ⇌ Glycine + Acetaldehyde  (cytosol)
   Genes: WP_039904394.1

17. Succinyl-CoA:glycine C-succinyl-transferase(decarboxylating), EC 2.3.1.37
   Glycine + H+ + Succinyl-CoA → CoA + CO2 + 5-Aminolevulinate  (cytosol)

18. O-phospho-L-serine phosphohydrolase, EC 3.1.3.3
   phosphoserine + H2O → Phosphate + L-Serine  (cytosol)
   Genes: WP_004609473.1

19. choline dehydrogenase, EC 1.1.1.1
   NAD + Choline ⇌ Betaine aldehyde + NADH + H+  (cytosol)
   Genes: WP_004610180.1